A KEGG organism pathway
Organism: Campylobacter jejuni subsp. jejuni 35925B2 (Prokaryotes > Bacteria > Campylobacterota > Campylobacter)
Projected from a reference pathway through KEGG orthologs, so not all of it need apply to this organism.

Reaction sequence 1
Step 1: Nitrate => Nitrite. Nitrite + Acceptor + H2O <=> Nitrate + Reduced acceptor (R00798, EC 1.7.99.-). Catalysed by nitrate reductase (cytochrome): napA (UC78_0743); nitrate reductase (cytochrome), electron transfer subunit: napB (UC78_0746). Alternatively: 2 Ferrocytochrome + Nitrate <=> 2 Ferricytochrome + Nitrite + H2O (R03071, EC 1.9.6.1). Catalysed by nitrate reductase (cytochrome): napA.
Step 2: Nitrite => Ammonia. Ammonia + 2 H2O + 6 Ferricytochrome c <=> Nitrite + 6 Ferrocytochrome c + 6 H+ (R05712, EC 1.7.2.2). Catalysed by nitrite reductase (cytochrome c-552): nrfA (UC78_1302); cytochrome c nitrite reductase small subunit: nrfH (UC78_1303).

This pathway is Nitrogen cycle - Campylobacter jejuni subsp. jejuni 35925B2.
KEGG pathway cjq01310
Class: Pathway map

This map is essentially the same as map00910 Nitrogen metabolism, but an emphasis here is how chemical compounds are transformed as a biogeochemical cycle and how different microorganisms are involved in specific transformation processes represented by KEGG module M numbers. They include: nitrogen fixation of converting atmospheric nitrogen to ammonia by diazotrophs, such as Rhizobium and Klebsiella, nitrification or oxidation of ammonia to nitrite and nitrate by denitrifying bacteria, such as Nitrosospira, denitrification or reduction of nitrate ultimately to molecular nitrogen by denitrifying bacteria, such as Pseudomonas, dissimilatory nitrate reduction from nitrate to ammonia by many bacteria including Enterobacteria, and annamox or anaerobic ammonium oxidation for conversion of nitrite and ammonium ion directly to molecular nitrogen by certain Planctomycetota. In the nitrogen cycle, eukaryotes are involved only in the energy-consuming assimilatory nitrate reduction. More details of organism groups responsible for each transformation step can be viewed from Taxonomy mapping.

Modules complete in this genome
- Dissimilatory nitrate reduction, nitrate => ammonia (M00530)
